BbovisT2Bo (maureencarey/paradigm): Reactions with no subsystem (part 2 of 2)
Organism: an organism or community that the file does not name
170 reactions and 51 genes.

79. Digalatcosyldiacylglycerol 16-carbon delta4-desaturase (18:3(9Z,12Z,15Z)/16:3(4Z,7Z,10Z)) (DGDGD4DS1839Z12Z15Z1634Z7Z10Zc)
   Digalactosyldiacylglycerol (1-(9Z,12Z,15Z)-octadecatrienoyl,2-(7Z,10Z)-hexadecadienoyl, 18:3(9Z,12Z,15Z)/16:2(7Z,10Z)) + Oxidized ferredoxin + 4 Nicotinamide adenine dinucleotide phosphate - reduced + O2 -> Digalactosyldiacylglycerol (1-(9Z,12Z,15Z)-octadecatrienoyl,2-(4Z,7Z,10Z)-hexadecatrienoyl, 18:3(9Z,12Z,15Z)/16:3(4Z,7Z,10Z)) + Reduced ferredoxin + 2 H2O + 4 Nicotinamide adenine dinucleotide phosphate  (cytosol)
   Genes: BBOV_II005080-t26_1-p1

80. Pyruvate synthase (PYRShic)
   Coenzyme A + 2 Oxidized ferredoxin + 3 H+ + Pyruvate -> Acetyl-CoA + CO2 + 2 Reduced ferredoxin  (cytosol)
   Genes: BBOV_II005080-t26_1-p1

81. Omega-6 desaturase (18:2(9Z,12Z)/16:0) (MGDG) (MGDGW6DS1829Z12Z160c)
   Oxidized ferredoxin + Monogalactosyldiacylglycerol (1-(9Z)-octadecenoyl,2-hexadecanoyl, 18:1(9Z)/16:0) + 4 Nicotinamide adenine dinucleotide phosphate - reduced + O2 -> Reduced ferredoxin + 2 H2O + Monogalactosyldiacylglycerol (1-(9Z,12Z)-octadecadienoyl,2-hexadecanoyl, 18:2(9Z,12Z)/16:0) + 4 Nicotinamide adenine dinucleotide phosphate  (cytosol)
   Genes: BBOV_II005080-t26_1-p1

82. Omega-3 desaturase (18:3(9Z,12Z,15Z)/16:0) (MGDG) (MGDGW3DS1839Z12Z15Z160c)
   Oxidized ferredoxin + Monogalactosyldiacylglycerol (1-(9Z,12Z)-octadecadienoyl,2-hexadecanoyl, 18:2(9Z,12Z)/16:0) + 4 Nicotinamide adenine dinucleotide phosphate - reduced + O2 -> Reduced ferredoxin + 2 H2O + Monogalactosyldiacylglycerol (1-(9Z,12Z,15Z)-octadecatrienoyl,2-hexadecanoyl, 18:3(9Z,12Z,15Z)/16:0) + 4 Nicotinamide adenine dinucleotide phosphate  (cytosol)
   Genes: BBOV_II005080-t26_1-p1

83. Monogalatcosyldiacylglycerol palmitate delta7-desaturase (18:2(9Z,12Z)/16:1(7Z)) (MGDGD7DS1829Z12Z1617Zc)
   Oxidized ferredoxin + Monogalactosyldiacylglycerol (1-(9Z,12Z)-octadecadienoyl,2-hexadecanoyl, 18:2(9Z,12Z)/16:0) + 4 Nicotinamide adenine dinucleotide phosphate - reduced + O2 -> Reduced ferredoxin + 2 H2O + Monogalactosyldiacylglycerol (1-(9Z,12Z)-octadecadienoyl,2-(7Z)-hexadecenoyl, 18:2(9Z,12Z)/16:1(7Z)) + 4 Nicotinamide adenine dinucleotide phosphate  (cytosol)
   Genes: BBOV_II005080-t26_1-p1

84. Omega-6 desaturase (18:2(9Z,12Z)/16:2(7Z,10Z)) (MGDG) (MGDGW6DS1829Z12Z1627Z10Z2c)
   Oxidized ferredoxin + Monogalactosyldiacylglycerol (1-(9Z,12Z)-octadecadienoyl,2-(7Z)-hexadecenoyl, 18:2(9Z,12Z)/16:1(7Z)) + 4 Nicotinamide adenine dinucleotide phosphate - reduced + O2 -> Reduced ferredoxin + 2 H2O + Monogalactosyldiacylglycerol (1-(9Z,12Z)-octadecadienoyl,2-(7Z,10Z)-hexadecadienoyl, 18:2(9Z,12Z)/16:2(7Z,10Z)) + 4 Nicotinamide adenine dinucleotide phosphate  (cytosol)
   Genes: BBOV_II005080-t26_1-p1

85. Digalatcosyldiacylglycerol 16-carbon delta4-desaturase (18:2(9Z,12Z)/16:3(4Z,7Z,10Z)) (DGDGD4DS1829Z12Z1634Z7Z10Zc)
   Digalactosyldiacylglycerol (1-(9Z,12Z)-octadecadienoyl,2-(7Z,10Z)-hexadecadienoyl, 18:2(9Z,12Z)/16:2(7Z,10Z)) + Oxidized ferredoxin + 4 Nicotinamide adenine dinucleotide phosphate - reduced + O2 -> Digalactosyldiacylglycerol (1-(9Z,12Z)-octadecadienoyl,2-(4Z,7Z,10Z)-hexadecatrienoyl, 18:2(9Z,12Z)/16:3(4Z,7Z,10Z)) + Reduced ferredoxin + 2 H2O + 4 Nicotinamide adenine dinucleotide phosphate  (cytosol)
   Genes: BBOV_II005080-t26_1-p1

86. Digalatcosyldiacylglycerol palmitate delta7-desaturase (18:1(9Z)/16:1(7Z)) (DGDGD7DS1819Z1617Zc)
   Digalactosyldiacylglycerol (1-(9Z)-octadecenoyl,2-hexadecanoyl, 18:1(9Z)/16:0) + Oxidized ferredoxin + 4 Nicotinamide adenine dinucleotide phosphate - reduced + O2 -> Digalactosyldiacylglycerol (1-(9Z)-octadecenoyl,2-(7Z)-hexadecenoyl, 18:1(9Z)/16:1(7Z)) + Reduced ferredoxin + 2 H2O + 4 Nicotinamide adenine dinucleotide phosphate  (cytosol)
   Genes: BBOV_II005080-t26_1-p1

87. Omega-6 desaturase (18:2(9Z,12Z)/16:1(7Z)) (DGDG) (DGDGW6DS1829Z12Z1617Zc)
   Digalactosyldiacylglycerol (1-(9Z)-octadecenoyl,2-(7Z)-hexadecenoyl, 18:1(9Z)/16:1(7Z)) + Oxidized ferredoxin + 4 Nicotinamide adenine dinucleotide phosphate - reduced + O2 -> Digalactosyldiacylglycerol (1-(9Z,12Z)-octadecadienoyl,2-(7Z)-hexadecenoyl, 18:2(9Z,12Z)/16:1(7Z)) + Reduced ferredoxin + 2 H2O + 4 Nicotinamide adenine dinucleotide phosphate  (cytosol)
   Genes: BBOV_II005080-t26_1-p1

88. Omega-6 desaturase (18:2(9Z,12Z)/16:2(7Z,10Z)) (DGDG) (DGDGW6DS1829Z12Z1627Z10Z2c)
   Digalactosyldiacylglycerol (1-(9Z,12Z)-octadecadienoyl,2-(7Z)-hexadecenoyl, 18:2(9Z,12Z)/16:1(7Z)) + Oxidized ferredoxin + 4 Nicotinamide adenine dinucleotide phosphate - reduced + O2 -> Digalactosyldiacylglycerol (1-(9Z,12Z)-octadecadienoyl,2-(7Z,10Z)-hexadecadienoyl, 18:2(9Z,12Z)/16:2(7Z,10Z)) + Reduced ferredoxin + 2 H2O + 4 Nicotinamide adenine dinucleotide phosphate  (cytosol)
   Genes: BBOV_II005080-t26_1-p1

89. Omega-3 desaturase (18:2(9Z,12Z)/16:3(7Z,10Z,13Z)) (DGDG) (DGDGW3DS1829Z12Z1637Z10Z13Zc)
   Digalactosyldiacylglycerol (1-(9Z,12Z)-octadecadienoyl,2-(7Z,10Z)-hexadecadienoyl, 18:2(9Z,12Z)/16:2(7Z,10Z)) + Oxidized ferredoxin + 4 Nicotinamide adenine dinucleotide phosphate - reduced + O2 -> Digalactosyldiacylglycerol (1-(9Z,12Z)-octadecadienoyl,2-(7Z,10Z,13Z)-hexadecatrienoyl, 18:2(9Z,12Z)/16:3(7Z,10Z,13Z)) + Reduced ferredoxin + 2 H2O + 4 Nicotinamide adenine dinucleotide phosphate  (cytosol)
   Genes: BBOV_II005080-t26_1-p1

90. Omega-3 desaturase (18:3(9Z,12Z,15Z)/16:3(7Z,10Z,13Z)) (DGDG) (DGDGW3DS1839Z12Z15Z1637Z10Z13Z1c)
   Digalactosyldiacylglycerol (1-(9Z,12Z)-octadecadienoyl,2-(7Z,10Z,13Z)-hexadecatrienoyl, 18:2(9Z,12Z)/16:3(7Z,10Z,13Z)) + Oxidized ferredoxin + 4 Nicotinamide adenine dinucleotide phosphate - reduced + O2 -> Digalactosyldiacylglycerol (1-(9Z,12Z,15Z)-octadecatrienoyl,2-(7Z,10Z,13Z)-hexadecatrienoyl, 18:3(9Z,12Z,15Z)/16:3(7Z,10Z,13Z)) + Reduced ferredoxin + 2 H2O + 4 Nicotinamide adenine dinucleotide phosphate  (cytosol)
   Genes: BBOV_II005080-t26_1-p1

91. Omega-6 desaturase (18:1(9Z)/16:2(7Z,10Z)) (DGDG) (DGDGW6DS1819Z1627Z10Zc)
   Digalactosyldiacylglycerol (1-(9Z)-octadecenoyl,2-(7Z)-hexadecenoyl, 18:1(9Z)/16:1(7Z)) + Oxidized ferredoxin + 4 Nicotinamide adenine dinucleotide phosphate - reduced + O2 -> Digalactosyldiacylglycerol (1-(9Z)-octadecenoyl,2-(7Z,10Z)-hexadecadienoyl, 18:1(9Z)/16:2(7Z,10Z)) + Reduced ferredoxin + 2 H2O + 4 Nicotinamide adenine dinucleotide phosphate  (cytosol)
   Genes: BBOV_II005080-t26_1-p1

92. Omega-3 desaturase (18:1(9Z)/16:3(7Z,10Z,13Z)) (DGDG) (DGDGW3DS1819Z1637Z10Z13Zc)
   Digalactosyldiacylglycerol (1-(9Z)-octadecenoyl,2-(7Z,10Z)-hexadecadienoyl, 18:1(9Z)/16:2(7Z,10Z)) + Oxidized ferredoxin + 4 Nicotinamide adenine dinucleotide phosphate - reduced + O2 -> Digalactosyldiacylglycerol (1-(9Z)-octadecenoyl,2-(7Z,10Z,13Z)-hexadecatrienoyl, 18:1(9Z)/16:3(7Z,10Z,13Z)) + Reduced ferredoxin + 2 H2O + 4 Nicotinamide adenine dinucleotide phosphate  (cytosol)
   Genes: BBOV_II005080-t26_1-p1

93. Omega-6 desaturase (18:2(9Z,12Z)/16:3(7Z,10Z,13Z)) (DGDG) (DGDGW6DS1829Z12Z1637Z10Z13Zc)
   Digalactosyldiacylglycerol (1-(9Z)-octadecenoyl,2-(7Z,10Z,13Z)-hexadecatrienoyl, 18:1(9Z)/16:3(7Z,10Z,13Z)) + Oxidized ferredoxin + 4 Nicotinamide adenine dinucleotide phosphate - reduced + O2 -> Digalactosyldiacylglycerol (1-(9Z,12Z)-octadecadienoyl,2-(7Z,10Z,13Z)-hexadecatrienoyl, 18:2(9Z,12Z)/16:3(7Z,10Z,13Z)) + Reduced ferredoxin + 2 H2O + 4 Nicotinamide adenine dinucleotide phosphate  (cytosol)
   Genes: BBOV_II005080-t26_1-p1

94. Omega-6 desaturase (18:2(9Z,12Z)/16:2(7Z,10Z)) (DGDG) (DGDGW6DS1829Z12Z1627Z10Z1c)
   Digalactosyldiacylglycerol (1-(9Z)-octadecenoyl,2-(7Z,10Z)-hexadecadienoyl, 18:1(9Z)/16:2(7Z,10Z)) + Oxidized ferredoxin + 4 Nicotinamide adenine dinucleotide phosphate - reduced + O2 -> Digalactosyldiacylglycerol (1-(9Z,12Z)-octadecadienoyl,2-(7Z,10Z)-hexadecadienoyl, 18:2(9Z,12Z)/16:2(7Z,10Z)) + Reduced ferredoxin + 2 H2O + 4 Nicotinamide adenine dinucleotide phosphate  (cytosol)
   Genes: BBOV_II005080-t26_1-p1

95. Omega-6 desaturase (18:2(9Z,12Z)/16:0) (DGDG) (DGDGW6DS1829Z12Z160c)
   Digalactosyldiacylglycerol (1-(9Z)-octadecenoyl,2-hexadecanoyl, 18:1(9Z)/16:0) + Oxidized ferredoxin + 4 Nicotinamide adenine dinucleotide phosphate - reduced + O2 -> Digalactosyldiacylglycerol (1-(9Z,12Z)-octadecadienoyl,2-hexadecanoyl, 18:2(9Z,12Z)/16:0) + Reduced ferredoxin + 2 H2O + 4 Nicotinamide adenine dinucleotide phosphate  (cytosol)
   Genes: BBOV_II005080-t26_1-p1

96. Digalatcosyldiacylglycerol palmitate delta7-desaturase (18:2(9Z,12Z)/16:1(7Z)) (DGDGD7DS1829Z12Z1617Zc)
   Digalactosyldiacylglycerol (1-(9Z,12Z)-octadecadienoyl,2-hexadecanoyl, 18:2(9Z,12Z)/16:0) + Oxidized ferredoxin + 4 Nicotinamide adenine dinucleotide phosphate - reduced + O2 -> Digalactosyldiacylglycerol (1-(9Z,12Z)-octadecadienoyl,2-(7Z)-hexadecenoyl, 18:2(9Z,12Z)/16:1(7Z)) + Reduced ferredoxin + 2 H2O + 4 Nicotinamide adenine dinucleotide phosphate  (cytosol)
   Genes: BBOV_II005080-t26_1-p1

97. Omega-3 desaturase (18:3(9Z,12Z,15Z)/16:3(4Z,7Z,10Z)) (MGDG) (MGDGW3DS1839Z12Z15Z1634Z7Z10Zc)
   Oxidized ferredoxin + Monogalactosyldiacylglycerol (1-(9Z,12Z)-octadecadienoyl,2-(4Z,7Z,10Z)-hexadecatrienoyl, 18:2(9Z,12Z)/16:3(4Z,7Z,10Z)) + 4 Nicotinamide adenine dinucleotide phosphate - reduced + O2 -> Reduced ferredoxin + 2 H2O + Monogalactosyldiacylglycerol (1-(9Z,12Z,15Z)-octadecatrienoyl,2-(4Z,7Z,10Z)-hexadecatrienoyl, 18:3(9Z,12Z,15Z)/16:3(4Z,7Z,10Z)) + 4 Nicotinamide adenine dinucleotide phosphate  (cytosol)
   Genes: BBOV_II005080-t26_1-p1

98. Phosphatidylglycerol palmitate-delta3t-desaturase (18:1(11Z)/16:1(3E)) (PGD3TDS18111Z1613Ec)
   Oxidized ferredoxin + 4 Nicotinamide adenine dinucleotide phosphate - reduced + O2 + Phosphatidylglycerol (1-(11Z)-octadecenoyl,2-hexadecanoyl, 18:1(11Z)/16:0) -> Reduced ferredoxin + 2 H2O + 4 Nicotinamide adenine dinucleotide phosphate + Phosphatidylglycerol (1-(11Z)-octadecenoyl,2-(3E)-hexadecenoyl, 18:1(11Z)/16:1(3E))  (cytosol)
   Genes: BBOV_II005080-t26_1-p1

99. Acyl-[acyl-carrier-protein] delta9-desaturase ((9Z)-n-C16:1) (ACP1619ZD9DSc)
   Oxidized ferredoxin + 4 Nicotinamide adenine dinucleotide phosphate - reduced + O2 + Palmitoyl-ACP (n-C16:0ACP) -> Reduced ferredoxin + 2 H2O + Cis-hexadec-9-enoyl-[acyl-carrier protein] (n-C16:1) + 4 Nicotinamide adenine dinucleotide phosphate  (cytosol)
   Genes: BBOV_II005080-t26_1-p1

100. Omega-6 desaturase (18:2(9Z,12Z)/16:1(9Z)) (DGDG) (DGDGW6DS1829Z12Z1619Zc)
   Digalactosyldiacylglycerol (1-(9Z)-octadecenoyl,2-(9Z)-hexadecenoyl, 18:1(9Z)/16:1(9Z)) + Oxidized ferredoxin + 4 Nicotinamide adenine dinucleotide phosphate - reduced + O2 -> Digalactosyldiacylglycerol (1-(9Z,12Z)-octadecadienoyl,2-(9Z)-hexadecenoyl, 18:2(9Z,12Z)/16:1(9Z)) + Reduced ferredoxin + 2 H2O + 4 Nicotinamide adenine dinucleotide phosphate  (cytosol)
   Genes: BBOV_II005080-t26_1-p1

101. Monogalatcosyldiacylglycerol palmitate delta7-desaturase (18:1(9Z)/16:1(7Z)) (MGDGD7DS1819Z1617Zc)
   Oxidized ferredoxin + Monogalactosyldiacylglycerol (1-(9Z)-octadecenoyl,2-hexadecanoyl, 18:1(9Z)/16:0) + 4 Nicotinamide adenine dinucleotide phosphate - reduced + O2 -> Reduced ferredoxin + 2 H2O + Monogalactosyldiacylglycerol (1-(9Z)-octadecenoyl,2-(7Z)-hexadecenoyl, 18:1(9Z)/16:1(7Z)) + 4 Nicotinamide adenine dinucleotide phosphate  (cytosol)
   Genes: BBOV_II005080-t26_1-p1

102. Omega-6 desaturase (18:2(9Z,12Z)/16:1(7Z)) (MGDG) (MGDGW6DS1829Z12Z1617Zc)
   Oxidized ferredoxin + Monogalactosyldiacylglycerol (1-(9Z)-octadecenoyl,2-(7Z)-hexadecenoyl, 18:1(9Z)/16:1(7Z)) + 4 Nicotinamide adenine dinucleotide phosphate - reduced + O2 -> Reduced ferredoxin + 2 H2O + Monogalactosyldiacylglycerol (1-(9Z,12Z)-octadecadienoyl,2-(7Z)-hexadecenoyl, 18:2(9Z,12Z)/16:1(7Z)) + 4 Nicotinamide adenine dinucleotide phosphate  (cytosol)
   Genes: BBOV_II005080-t26_1-p1

103. Fatty acyl ACP synthase  n C181ACP   mitochondrial (FAS181ACPmc)
   4 H+ + Malonyl-[acyl-carrier protein] + 3 Nicotinamide adenine dinucleotide phosphate - reduced + O2 + Palmitoyl-ACP (n-C16:0ACP) -> Acyl carrier protein + CO2 + 3 H2O + 3 Nicotinamide adenine dinucleotide phosphate + Cis-octadec-11-enoyl-[acyl-carrier protein] (n-C18:1)  (cytosol)
   Genes: BBOV_I004020-t26_1-p1

104. Phosphoglycerate kinase, chloroplast (PGKhc)
   3-Phospho-D-glyceroyl phosphate + ADP -> 3-Phospho-D-glycerate + ATP  (cytosol)
   Genes: BBOV_IV008070-t26_1-p1

105. Hydroxybenzoate octaprenyltransferase  mitochondrial (HBZOPT6mc)
   4-Hydroxybenzoate + All trans Hexaprenyl diphosphate -> 3 Hexaprenyl 4 hydroxybenzoate + Diphosphate  (cytosol)
   Genes: BBOV_III000400-t26_1-p1

106. ATP:GDP phosphotransferase, mitochondria (ATGDmc)
   ATP + GDP + H+ -> ADP + GTP  (cytosol)
   Genes: BBOV_III005290-t26_1-p1

107. Heme O monooxygenase  mitochondrial (HEMEOMOmc)
   Heme O C49H56FeN4O5 + Nicotinamide adenine dinucleotide - reduced + O2 -> H2O + Heme A C49H55FeN4O6 + Nicotinamide adenine dinucleotide  (cytosol)
   Genes: BBOV_I000680-t26_1-p1 and BBOV_III002290-t26_1-p1 and BBOV_IV001460-t26_1-p1

108. Trans-2-enoyl-CoA reductase (NADPH) (C8:0) (ACOAR3mc)
   H+ + Nicotinamide adenine dinucleotide phosphate - reduced + Trans-Oct-2-enoyl-CoA -> Nicotinamide adenine dinucleotide phosphate + Octanoyl-CoA (n-C8:0CoA)  (cytosol)
   Genes: BBOV_III001830-t26_1-p1

109. Trans-2-enoyl-CoA reductase (NADPH) (C12:0) (ACOAR5mc)
   Trans-Dodec-2-enoyl-CoA + H+ + Nicotinamide adenine dinucleotide phosphate - reduced -> Dodecanoyl-CoA (n-C12:0CoA) + Nicotinamide adenine dinucleotide phosphate  (cytosol)
   Genes: BBOV_III001830-t26_1-p1

110. O-acetyl-L-homoserine acetate-lyase (AHALc)
   O Acetyl L homoserine + Reduced thioredoxin + Thiosulfate -> Acetate + H+ + L-Homocysteine + Sulfite + Oxidized thioredoxin  (cytosol)
   Genes: BBOV_I003690-t26_1-p1 or BBOV_II003650-t26_1-p1

111. Methionine adenosyltransferase, mitochondria (MATmc)
   ATP + H2O + L-Methionine -> S-Adenosyl-L-methionine + H+ + Phosphate + Diphosphate  (cytosol)
   Genes: BBOV_III009750-t26_1-p1

112. OHPHM6n (OHPHM6nc)
   2-Octaprenyl-6-hydroxyphenol (5 repeating units) + S-Adenosyl-L-methionine -> 2-Octaprenyl-6-methoxyphenol (5 repeating units) + S-Adenosyl-L-homocysteine + H+  (cytosol)
   Genes: BBOV_II001100-t26_1-p1

113. S adenosyl L methionine3 hexaprenyl 4 5 dihydroxylate O methyltransferase  mitochondrial (3DH5HPBMTmc)
   3 Hexaprenyl 4 5 dihydroxybenzoate + S-Adenosyl-L-methionine -> 3 Hexaprenyl 4 hydroxy 5 methoxybenzoate + S-Adenosyl-L-homocysteine + H+  (cytosol)
   Genes: BBOV_IV000470-t26_1-p1

114. 2-oxoglutarate dehydrogenase E2 component (AKGDHe2rc)
   Coenzyme A + H+ + S Succinyldihydrolipoamide -> Dihydrolipoamide + Succinyl-CoA  (cytosol)
   Genes: BBOV_IV004840-t26_1-p1

115. Succinyl-CoA ligase (ADP-forming) (SUCLmc)
   ATP + Coenzyme A + H+ + Succinate -> ADP + Phosphate + Succinyl-CoA  (cytosol)
   Genes: BBOV_III007780-t26_1-p1 and BBOV_IV010490-t26_1-p1

116. ATP:dGDP phosphotransferase, mitochondria (ATDGDmc)
   ATP + DGDP + H+ -> ADP + DGTP  (cytosol)
   Genes: BBOV_III005290-t26_1-p1

117. Dihydroorotate oxidase, mitochondria (DHROmc)
   (S)-Dihydroorotate + H+ + O2 -> Hydrogen peroxide + Orotate  (cytosol)
   Genes: BBOV_II007190-t26_1-p1

118. Inorganic diphosphatase (IDPhc)
   H2O + Diphosphate -> 2 Phosphate  (cytosol)
   Genes: BBOV_III010840-t26_1-p1

119. NADH dehydrogenase  mitochondrial (NADH2_u6mc)
   H+ + Nicotinamide adenine dinucleotide - reduced + Ubiquinone 6 -> Nicotinamide adenine dinucleotide + Ubiquinol 6  (cytosol)
   Genes: BBOV_I004020-t26_1-p1 or BBOV_I004980-t26_1-p1

120. Rhodopsin retinyltransferase (spontaneous) (RHODOPSINRTc)
   2 H+ + 11-cis-Retinal -> H2O + Rhodopsin  (cytosol)
   Genes: BBOV_I000770-t26_1-p1

121. Rhodopsin photoisomerase (spontaneous, light-requiring) (RHODOPSINIc)
   1.6 Photon (451 to 526 nm, blue/green) + Rhodopsin -> Bathorhodopsin  (cytosol)
   Genes: BBOV_I000770-t26_1-p1

122. Bathorhodopsin isomerase (spontaneous) (BATHORHODOPSINIc)
   Bathorhodopsin -> Lumirhodopsin  (cytosol)
   Genes: BBOV_I000770-t26_1-p1

123. Lumirhodopsin isomerase (spontaneous) (LUMIRHODOPSINIc)
   Lumirhodopsin -> Metarhodopsin  (cytosol)
   Genes: BBOV_I000770-t26_1-p1

124. Metarhodopsin hydrolase (spontaneous) (METARHODOPSINHc)
   H2O + Metarhodopsin -> 2 H+ + All-trans-Retinal  (cytosol)
   Genes: BBOV_I000770-t26_1-p1

125. Succinate dehydrogenase  ubiquinone 6   mitochondrial (SUCD2_u6mc)
   Ubiquinone 6 + Succinate -> Fumarate + Ubiquinol 6  (cytosol)
   Genes: BBOV_IV005280-t26_1-p1 and BBOV_IV007210-t26_1-p1

126. Succinate dehydrogenase  ubiquinone 6   mitochondrial (SUCD3_u6mc)
   Flavin adenine dinucleotide reduced + Ubiquinone 6 -> Flavin adenine dinucleotide oxidized + Ubiquinol 6  (cytosol)
   Genes: BBOV_IV005280-t26_1-p1 and BBOV_IV007210-t26_1-p1

127. Trans-2-enoyl-CoA reductase (NADPH) (C16:0) (ACOAR7mc)
   H+ + Trans-Hexadec-2-enoyl-CoA + Nicotinamide adenine dinucleotide phosphate - reduced -> Nicotinamide adenine dinucleotide phosphate + Palmitoyl-CoA (n-C16:0CoA)  (cytosol)
   Genes: BBOV_III001830-t26_1-p1

128. Fatty acyl ACP synthase  n C80ACP   mitochondrial  lumped reaction (FAS80ACPm_Lc)
   Acetyl-ACP + 9 H+ + 3 Malonyl-[acyl-carrier protein] + 6 Nicotinamide adenine dinucleotide phosphate - reduced -> 3 Acyl carrier protein + 3 CO2 + 3 H2O + 6 Nicotinamide adenine dinucleotide phosphate + Octanoyl-ACP (n-C8:0ACP)  (cytosol)
   Genes: BBOV_I004020-t26_1-p1

129. Fatty acyl ACP synthase  n C100ACP   mitochondrial (FAS100ACPmc)
   3 H+ + Malonyl-[acyl-carrier protein] + 2 Nicotinamide adenine dinucleotide phosphate - reduced + Octanoyl-ACP (n-C8:0ACP) -> Acyl carrier protein + CO2 + Decanoyl-ACP (n-C10:0ACP) + H2O + 2 Nicotinamide adenine dinucleotide phosphate  (cytosol)
   Genes: BBOV_I004020-t26_1-p1

130. NADH dehydrogenase  cytosolicmitochondrial (NADH2_u6cmc)
   H+ + Nicotinamide adenine dinucleotide - reduced + Ubiquinone 6 -> Nicotinamide adenine dinucleotide + Ubiquinol 6  (cytosol)
   Genes: BBOV_I004980-t26_1-p1

131. Glycine cleavage complex  lipoamide   mitochondrial (GCC2amc)
   Glycine + H+ + Lipoamide -> S aminomethyldihydrolipoamide + CO2  (cytosol)
   Genes: BBOV_I003630-t26_1-p1 and BBOV_IV007190-t26_1-p1

132. Trans-2-enoyl-CoA reductase (NADPH) (C6:0) (ACOAR2mc)
   H+ + Trans-Hex-2-enoyl-CoA + Nicotinamide adenine dinucleotide phosphate - reduced -> Hexanoyl-CoA (n-C6:0CoA) + Nicotinamide adenine dinucleotide phosphate  (cytosol)
   Genes: BBOV_III001830-t26_1-p1

133. Trans-2-enoyl-CoA reductase (NADPH) (C10:0) (ACOAR4mc)
   Trans-Dec-2-enoyl-CoA + H+ + Nicotinamide adenine dinucleotide phosphate - reduced -> Decanoyl-CoA (n-C10:0CoA) + Nicotinamide adenine dinucleotide phosphate  (cytosol)
   Genes: BBOV_III001830-t26_1-p1

134. Trans-2-enoyl-CoA reductase (NADPH) (C14:0) (ACOAR6mc)
   H+ + Nicotinamide adenine dinucleotide phosphate - reduced + Trans-Tetradec-2-enoyl-CoA -> Nicotinamide adenine dinucleotide phosphate + Tetradecanoyl-CoA (n-C14:0CoA)  (cytosol)
   Genes: BBOV_III001830-t26_1-p1

135. Cytochrome c oxidase, synechocystis (2 protons) (CYO1b_sync)
   2 Ferrocytochrome c6 + 0.5 O2 -> 2 Ferricytochrome c6 + H2O + 2 H+  (cytosol)
   Genes: BBOV_VI000010-t26_1-p1

136. Deoxyhypusine synthase  cytosolicmitochondrial (DXHPScmc)
   H2O + Ubiquinone 6 + Spermidine -> 1 3 Diaminopropane + 4-Aminobutanal + Ubiquinol 6  (cytosol)
   Genes: BBOV_III010890-t26_1-p1

137. Succinyl-CoA ligase (GDP-forming) (SUCOAS1mc)
   Coenzyme A + GTP + Succinate -> GDP + Phosphate + Succinyl-CoA  (cytosol)
   Genes: BBOV_III007780-t26_1-p1 and BBOV_IV010490-t26_1-p1

138. Chlorophyllide a transport via ABC system, thylakoid lumen (CHLDA2tuc)
   ATP + H2O -> ADP + Chlorophyllide a + H+ + Phosphate  (cytosol)
   Genes: BBOV_III005570-t26_1-p1

139. Chlorophyllide a transport via ABC system, thylakoid lumen (CHLDA1tuc)
   ATP + Chlorophyllide a + H2O -> ADP + H+ + Phosphate  (cytosol)
   Genes: BBOV_III005570-t26_1-p1

140. Itaconate  CoA ligase  ADP forming   mitochondrial (ITCOALmc)
   ATP + Coenzyme A + Itaconate -> ADP + Itaconyl CoA + Phosphate  (cytosol)
   Genes: BBOV_IV010490-t26_1-p1

141. protein aggregate reaction for biomass (protein_biomass)
   0.1364 L-Alanyl-tRNA(Ala) + 0.1349 L-Arginyl-tRNA(Arg) + 0.6245 L-Asparaginyl-tRNA(Asn) + 0.2994 L-Aspartyl-tRNA(Asp) + 0.0674 L-Cysteinyl-tRNA(Cys) + 0.1 N Formylmethionyl tRNA + 0.1353 L-Glutaminyl-tRNA(Gln) + 0.3505 L-Glutamyl-tRNA(Glu) + 0.1827 Glycyl-tRNA(Gly) + 0.1063 L-Histidyl-tRNA(His) + 0.3566 L-Isoleucyl-tRNA(Ile) + 0.3405 L-Leucyl-tRNA(Leu) + 0.5124 L-Lysine-tRNA (Lys) + 0.1019 L-Methionyl-tRNA (Met) + 0.1823 L-Phenylalanyl-tRNA(Phe) + 0.1085 L-Prolyl-tRNA(Pro) + 0.3055 L-Seryl-tRNA(Ser) + 0.2045 L-Threonyl-tRNA(Thr) + 0.02095 L-Tryptophanyl-tRNA(Trp) + 0.1379 L-Tyrosyl-tRNA(Tyr) + 0.203 L-Valyl-tRNA(Val) -> protein  (cytosol)

142. dgl_prod1
   diacylglycerols (total) -> diacyl - phosphatidylglycerol (total)  (cytosol)

143. lipid aggregate reaction for biomass (lipid_biomass)
   0.2 acyl - phosphatidylglycerol (total) + 4 diacyl - phosphatidylglycerol (total) + 35 Phosphatidylcholine (total) + 18 Phosphatidylethanolamine (total) + 1.5 Phosphatidylglycerol (total) + 4.25 Phosphatidylinositol (total) + 0.519 holesterol + 14 Sphingomyelin (generic) + 1.5 triacylglycerols (total) -> lipid  (cytosol)

144. dgl_prod4
   1 2 Diacyl sn glycerol ditetradec 7 enoyl n C141 -> diacyl - phosphatidylglycerol (total)  (cytosol)

145. dgl_prod7
   1 2 Diacyl sn glycerol dioctadecanoyl n C180 -> diacyl - phosphatidylglycerol (total)  (cytosol)

146. dgl_prod2
   1 2 Diacyl sn glycerol didodecanoyl n C120 -> diacyl - phosphatidylglycerol (total)  (cytosol)

147. dgl_prod8
   1 2 Diacyl sn glycerol dioctadec 11 enoyl n C181 -> diacyl - phosphatidylglycerol (total)  (cytosol)

148. dgl_prod5
   1 2 Diacyl sn glycerol dihexadecanoyl n C160 -> diacyl - phosphatidylglycerol (total)  (cytosol)

149. dgl_prod3
   1 2 Diacyl sn glycerol ditetradecanoyl n C140 -> diacyl - phosphatidylglycerol (total)  (cytosol)

150. dgl_prod6
   1 2 Diacyl sn glycerol dihexadec 9 enoyl n C161 -> diacyl - phosphatidylglycerol (total)  (cytosol)

151. Cytochrome c oxidase, synechocystis (2 protons) (CYO1b2_sync)
   0.5 O2 + 2 Plastocyanin(Cu+) -> H2O + 2 H+ + 2 Plastocyanin(Cu2+)  (cytosol)
   Genes: BBOV_VI000010-t26_1-p1

152. Cytochrome b6/f complex (CBFCc)
   2 Plastocyanin(Cu2+) + Plastoquinol -> 4 H+ + 2 Plastocyanin(Cu+) + Plastoquinone  (cytosol)
   Genes: BBOV_III009930-t26_1-p1

153. D lactate dehydrogenase  mitochondrial (D_LACDmc)
   2 Ferricytochrome c + D-Lactate -> 2 Ferrocytochrome c C42H53FeN8O6S2 + Pyruvate  (cytosol)
   Genes: BBOV_III005520-t26_1-p1

154. Cytochrome c oxidase  mitochondrial (CYOOmc)
   4 Ferrocytochrome c C42H53FeN8O6S2 + 6 H+ + O2 -> 4 Ferricytochrome c + 2 H2O  (cytosol)
   Genes: (BBOV_III005520-t26_1-p1 and BBOV_IV010440-t26_1-p1 and BBOV_VI000010-t26_1-p1) or (BBOV_IV010440-t26_1-p1 and BBOV_VI000010-t26_1-p1)

155. Ubiquinol-cytochrome c oxidoreductase Complex III (CYOR_q8_mc)
   2 Ferricytochrome c + 2 H+ + Ubiquinol-8 -> 2 Ferrocytochrome c C42H53FeN8O6S2 + Ubiquinone-8  (cytosol)
   Genes: (BBOV_II002550-t26_1-p1 and BBOV_III009930-t26_1-p1) or (BBOV_III005520-t26_1-p1 and BBOV_III009930-t26_1-p1)

156. Cytochrome c oxidase Complex IV (CYOO6mc)
   4 Ferrocytochrome c C42H53FeN8O6S2 + 8 H+ + O2 -> 4 Ferricytochrome c + 2 H2O  (cytosol)
   Genes: (BBOV_II002550-t26_1-p1 and BBOV_IV000710-t26_1-p1 and BBOV_IV010440-t26_1-p1) or (BBOV_III005520-t26_1-p1 and BBOV_IV000710-t26_1-p1 and BBOV_IV010440-t26_1-p1)

157. D-lactate dehydrogenase (cytochrome) (D_LACDHmc)
   2 Ferricytochrome c + D-Lactate -> 2 Ferrocytochrome c C42H53FeN8O6S2 + 2 H+ + Pyruvate  (cytosol)
   Genes: BBOV_II002550-t26_1-p1 or BBOV_III005520-t26_1-p1

158. Cytochrome c peroxidase  mitochondrial (CCP2mc)
   2 Ferrocytochrome c C42H53FeN8O6S2 + Hydrogen peroxide -> 2 Ferricytochrome c + 2 H2O  (cytosol)
   Genes: BBOV_II002550-t26_1-p1 or BBOV_III005520-t26_1-p1

159. L-lactate dehydrogenase (cytochrome) (LLDH_ferr_mc)
   2 Ferricytochrome c + L-Lactate -> 2 Ferrocytochrome c C42H53FeN8O6S2 + 2 H+ + Pyruvate  (cytosol)
   Genes: BBOV_II002550-t26_1-p1 or BBOV_III005520-t26_1-p1

160. Ubiquinol 6 cytochrome c reductase (CYOR_u6mc)
   2 Ferricytochrome c + 1.5 H+ + Ubiquinol 6 -> 2 Ferrocytochrome c C42H53FeN8O6S2 + Ubiquinone 6  (cytosol)
   Genes: (BBOV_II002550-t26_1-p1 and BBOV_III005520-t26_1-p1 and BBOV_III009930-t26_1-p1 and BBOV_IV001260-t26_1-p1 and BBOV_VI000060-t26_1-p1) or (BBOV_II002550-t26_1-p1 and BBOV_III009930-t26_1-p1 and BBOV_IV001260-t26_1-p1 and BBOV_VI000060-t26_1-p1)

161. D lactate dehydrogenase  cytosolicmitochondrial (D_LACDcmc)
   2 Ferricytochrome c + D-Lactate -> 2 Ferrocytochrome c C42H53FeN8O6S2 + Pyruvate  (cytosol)
   Genes: BBOV_III005520-t26_1-p1

162. L-Phenylalanine:2-oxoglutarate aminotransferase, chloroplast (POAThc)
   L-Glutamate + Phenylpyruvate -> 2-Oxoglutarate + L-Phenylalanine  (cytosol)
   Genes: BBOV_III010960-t26_1-p1

163. Aspartate aminotransferase, glutamate forming (AATGc)
   3-Sulfino-L-alanine + 2-Oxoglutarate -> 3-Sulfinopyruvate + L-Glutamate  (cytosol)
   Genes: BBOV_III010960-t26_1-p1

164. Aspartate aminotransferase, cysteine forming (CYSATmc)
   L-Glutamate + Mercaptopyruvate -> 2-Oxoglutarate + L-Cysteine  (cytosol)
   Genes: BBOV_III010960-t26_1-p1

165. Aspartate aminotransferase, glutamate forming, mitochondria (AATGmc)
   3-Sulfino-L-alanine + 2-Oxoglutarate -> 3-Sulfinopyruvate + L-Glutamate  (cytosol)
   Genes: BBOV_III010960-t26_1-p1

166. Aspartate aminotransferase, cysteine forming, mitochondria (CYSATc)
   L-Glutamate + Mercaptopyruvate -> 2-Oxoglutarate + L-Cysteine  (cytosol)
   Genes: BBOV_III010960-t26_1-p1

167. generic_biomass
   0.1364 L-Alanine + 0.1349 L-Arginine + 0.6245 L-Asparagine + 0.2994 L-Aspartate + 60.01 ATP + 0.0674 L-Cysteine + 0.1353 L-Glutamine + 0.3505 L-Glutamate + 0.1827 Glycine + 0.1063 L-Histidine + 0.3566 L-Isoleucine + 0.3405 L-Leucine + 0.5124 L-Lysine + 0.1019 L-Methionine + 0.1823 L-Phenylalanine + 0.1085 L-Proline + 0.3055 L-Serine + 0.2045 L-Threonine + 0.02095 L-Tryptophan + 0.1379 L-Tyrosine + 0.203 L-Valine -> 59.81 ADP + biomass + 59.81 H+ + 59.806 Phosphate  (cytosol)

168. Omega-6 desaturase (18:2(9Z,12Z)/16:1(9Z)) (MGDG) (MGDGW6DS1829Z12Z1619Zc)
   Oxidized ferredoxin + Monogalactosyldiacylglycerol (1-(9Z)-octadecenoyl,2-(9Z)-hexadecenoyl, 18:1(9Z)/16:1(9Z)) + 4 Nicotinamide adenine dinucleotide phosphate - reduced + O2 -> Reduced ferredoxin + 2 H2O + Monogalactosyldiacylglycerol (1-(9Z,12Z)-octadecadienoyl,2-(9Z)-hexadecenoyl, 18:2(9Z,12Z)/16:1(9Z)) + 4 Nicotinamide adenine dinucleotide phosphate  (cytosol)
   Genes: BBOV_II005080-t26_1-p1

169. Omega-3 desaturase (18:3(9Z,12Z,15Z)/16:0) (SQDG) (SQDGW3DS1839Z12Z15Z160c)
   Oxidized ferredoxin + 4 Nicotinamide adenine dinucleotide phosphate - reduced + O2 + Sulfoquinovosyldiacylglycerol (1-(9Z,12Z)-octadecadienoyl,2-hexadecanoyl, 18:2(9Z,12Z)/16:0) -> Reduced ferredoxin + 2 H2O + 4 Nicotinamide adenine dinucleotide phosphate + Sulfoquinovosyldiacylglycerol (1-(9Z,12Z,15Z)-octadecatrienoyl,2-hexadecanoyl, 18:3(9Z,12Z,15Z)/16:0)  (cytosol)
   Genes: BBOV_II005080-t26_1-p1

170. Omega-6 desaturase (18:2(9Z,12Z)/16:0) (SQDG) (SQDGW6DS1829Z12Z160c)
   Oxidized ferredoxin + 4 Nicotinamide adenine dinucleotide phosphate - reduced + O2 + Sulfoquinovosyldiacylglycerol (1-(9Z)-octadecenoyl,2-hexadecanoyl, 18:1(9Z)/16:0) -> Reduced ferredoxin + 2 H2O + 4 Nicotinamide adenine dinucleotide phosphate + Sulfoquinovosyldiacylglycerol (1-(9Z,12Z)-octadecadienoyl,2-hexadecanoyl, 18:2(9Z,12Z)/16:0)  (cytosol)
   Genes: BBOV_II005080-t26_1-p1